AGORA2 Lactobacillus acidipiscis DSM 15836: Cell wall biosynthesis
Organism: Lactobacillus acidipiscis DSM 15836
64 reactions and 25 genes.
Reactions are grouped by the subsystem they have in other AGORA2 strains.

- N-Acetyl-beta-D-mannosaminyl-1,4-N-acetyl-D- glucosaminyldiphosphoundecaprenol + 45 CDPglycerol ⇌ 45 CMP + 45 H+ + Prenol-45n teichoic acid in the cytoplasm. CDP-glycerol polyglycerophosphate glycerophosphotransferase, encoded by (FC65_RS09305 or FC65_RS06260) and FC65_RS09595. MetaNetX MNXR28650.
- 45 D-alanine + 45 ATP + Prenol-45n teichoic acid → 45 AMP + 45 H2O + 45 Diphosphate + Prenol-45n teichoic acid-alanine substituted in the cytoplasm. D-alanine-polyphosphoribitol ligase, encoded by unknown genes and FC65_RS09780. MetaNetX MNXR28649.
- Peptidoglycan polymer (n-1 subunits) + Prenol-45n teichoic acid-alanine substituted ⇌ glycerol teichoic acid (n=45), linked, D-ala substituted + Undecaprenyl phosphate in the cytoplasm. Teichoic acid D-alanine substituted export, encoded by FC65_RS10835 and FC65_RS10490. MetaNetX MNXR28654.
- UDP-N-acetyl-alpha-D-glucosamine(2-) + Undecaprenyl phosphate → UMP + Undecaprenyl diphospho N-acetyl-glucosamine in the cytoplasm. UDP-N-acetylglucosamine:undecaprenylphosphate N-acetylglucosamine -1-phosphate transferase (EC 2.7.8.33), encoded by FC65_RS09430. MetaNetX MNXR81467.
- H2O + 30 UDP-N-acetyl-D-galactosamine(2-) + 30 UDPglucose ⇌ minor teichoic acid (acetylgalactosamine glucose phosphate, n=30) + 30 UDP + 30 UMP in the cytoplasm. Minor teichoic acid synthesis (n=30), no gene assigned. MetaNetX MNXR84311.
- 45 UDP-N-acetyl-D-galactosamine(2-) + 45 UDP-D-glucuronate ⇌ 45 H+ + teichuronic acid (GlcA + GalNac, 45 repeating unit) + 45 UDP + 45 UMP in the cytoplasm. teichuronic acid n=45 unlinked GalNAc-GlcA repeated, encoded by FC65_RS05660 and unknown genes. MetaNetX MNXR67395.
- UDP-N-acetylmuramoyl-L-alanyl-gamma-D-glutamyl-L-lysyl-D-alanyl-D-alanine + Undecaprenyl phosphate → Undecaprenyl-diphospho-N-acetylmuramoyl-L-alanyl-gamma-D-glutamyl-L-lysyl-D-alanyl-D-alanine + UMP in the cytoplasm. phospho-N-acetylmuramoyl-pentapeptide-transferase (gamma-glutamate) (EC 2.7.8.13), encoded by FC65_RS01935. MetaNetX MNXR55822.
- Undecaprenyl-diphospho-N-acetylmuramoyl-L-alanyl-gamma-D-glutamyl-L-lysyl-D-alanyl-D-alanine + UDP-N-acetyl-alpha-D-glucosamine(2-) → H+ + Undecaprenyl-diphospho-N-acetylmuramoyl-(N-acetylglucosamine)-L-alanyl-gamma-D-glutamyl-L-lysyl-D-alanyl-D-alanine + UDP in the cytoplasm. UDP-N-acetylglucosamine-N-acetylmuramyl-(pentapeptide)pyrophosphoryl-undecaprenol N-acetylglucosamine transferase (EC 2.4.1.227), encoded by FC65_RS01925. MetaNetX MNXR55984.
- ATP + Ammonium + Undecaprenyl-diphospho-N-acetylmuramoyl-(N-acetylglucosamine)-L-alanyl-gamma-D-glutamyl-L-lysyl-D-alanyl-D-alanine → ADP + H+ + phosphate + Undecaprenyl-diphospho-N-acetylmuramoyl-(N-acetylglucosamine)-L-alanyl-D-isoglutaminyl-L-lysyl-D-alanyl-D-alanine in the cytoplasm. glutamine synthetase (uaaGgla) (EC 6.3.1.2), encoded by FC65_RS00235. MetaNetX MNXR83020.
- Undecaprenyl phosphate + UDP-N-acetylmuramoyl-L-alanyl-D-glutamyl-meso-2,6-diaminopimeloyl-D-alanyl-D-alanine → Undecaprenyl-diphospho-N-acetylmuramoyl-L-alanyl-D-glutamyl-meso-2,6-diaminopimeloyl-D-alanyl-D-alanine + UMP in the cytoplasm. phospho-N-acetylmuramoyl-pentapeptide-transferase (meso-2,6-diaminopimelate) (EC 2.7.8.13), encoded by FC65_RS01935. MetaNetX MNXR4101.
- UDP-N-acetyl-alpha-D-glucosamine(2-) + Undecaprenyl-diphospho-N-acetylmuramoyl-L-alanyl-D-glutamyl-meso-2,6-diaminopimeloyl-D-alanyl-D-alanine → H+ + Undecaprenyl-diphospho-N-acetylmuramoyl-(N-acetylglucosamine)-L-ala-D-glu-meso-2,6-diaminopimeloyl-D-ala-D-ala + UDP in the cytoplasm. UDP-N-acetylglucosamine-N-acetylmuramyl-(pentapeptide)pyrophosphoryl-undecaprenol N-acetylglucosamine transferase (EC 2.4.1.227), encoded by FC65_RS01925. MetaNetX MNXR55985.
- ATP + Ammonium + Undecaprenyl-diphospho-N-acetylmuramoyl-(N-acetylglucosamine)-L-ala-D-glu-meso-2,6-diaminopimeloyl-D-ala-D-ala → ADP + H+ + phosphate + Undecaprenyl-diphospho-N-acetylmuramoyl-(N-acetylglucosamine)-L-alanyl-D-glutaminyl-meso-2,6-diaminopimeloyl-D-alanyl-D-alanine in the cytoplasm. glutamine synthetase (uaagmda) (EC 6.3.1.2), encoded by FC65_RS00235. MetaNetX MNXR83021.
- Peptidoglycan polymer (n-1 subunits) + H+ + Undecaprenyl-diphospho-N-acetylmuramoyl-(N-acetylglucosamine)-L-ala-D-glu-meso-2,6-diaminopimeloyl-D-ala-D-ala → Peptidoglycan polymer (n subunits) + CO2 + Undecaprenyl diphosphate in the cytoplasm. Peptidoglycan subunit synthesis, encoded by FC65_RS01100 or FC65_RS05755. MetaNetX MNXR67415.
- H2O + Undecaprenyl diphosphate → H+ + phosphate + Undecaprenyl phosphate in the cytoplasm. undecaprenyl-diphosphatase (EC 3.6.1.27), encoded by FC65_RS01270. MetaNetX MNXR55989.
- Peptidoglycan polymer (n-1 subunits) + Prenol-45n teichoic acid-glucose substituted ⇌ glycerol teichoic acid (n=45), linked, glucose substituted + Undecaprenyl phosphate in the cytoplasm. Teichoic acid glucose substituted export, encoded by FC65_RS10835 and FC65_RS10490. MetaNetX MNXR28653.
- Peptidoglycan polymer (n-1 subunits) + Prenol-45n teichoic acid ⇌ glycerol teichoic acid (n=45), linked, unsubstituted + Undecaprenyl phosphate in the cytoplasm. Teichoic acid unsubstituted export, encoded by FC65_RS10835 and FC65_RS10490. MetaNetX MNXR28652.
- Prenol-45n teichoic acid + 45 UDPglucose ⇌ 45 H+ + Prenol-45n teichoic acid-glucose substituted + 45 UDP in the cytoplasm. Polyglycerol-phosphate alpha-glucosyltransferase, encoded by FC65_RS05665. MetaNetX MNXR80491.
- Acetyl-CoA + D-Glucosamine 1-phosphate → N-Acetyl-D-glucosamine 1-phosphate + CoA + H+ in the cytoplasm. glucosamine-1-phosphate N-acetyltransferase (EC 2.3.1.157), encoded by FC65_RS06615 and FC65_RS06615. MetaNetX MNXR2417.
- ATP + Ammonium + Undecaprenyl-diphospho-N-acetylmuramoyl-(N-acetylglucosamine)-L-alanyl-D-glutamyl-L-lysyl-D-alanyl-D-alanine → ADP + H+ + phosphate + Undecaprenyl-diphospho-N-acetylmuramoyl-(N-acetylglucosamine)-L-alanyl-D-glutaminyl-L-lysyl-D-alanyl-D-alanine in the cytoplasm. glutamine synthetase (uaaAgld) (EC 6.3.1.2), encoded by FC65_RS00235. MetaNetX MNXR83019.
- Glycerol 3-phosphate + fa6coa,Iso-C16:0 CoA Isohexadecanoyl-CoA ⇌ 1-hexadecanoyl-sn-glycerol 3-phosphate + CoA in the cytoplasm. Hexadecanoyl(palmitoyl)-glycerol-3-phosphate O-acyltransferase, encoded by FC65_RS00155 and FC65_RS03525. MetaNetX MNXR80496.
- 1,2-Diisoheptadecanoyl-sn-glycerol + UDPglucose ⇌ H+ + Monoglucosyl-1,2 diisoheptadecanoylglycerol + UDP in the cytoplasm. isoheptadecanoyl-UDP-glucosyltransferase (monoglucosyl), no gene assigned. MetaNetX MNXR80528.
- Monoglucosyl-1,2 diisoheptadecanoylglycerol + UDPglucose ⇌ Diglucosyl-1,2 diisoheptadecanoylglycerol + H+ + UDP in the cytoplasm. isoheptadecanoyl-UDP-glucosyltransferase (diglucosyl), no gene assigned. MetaNetX MNXR80519.
- 24 CDPglycerol + Diglucosyl-1,2 diisoheptadecanoylglycerol ⇌ 24 CMP + 24 H+ + Isoheptadecanoyllipoteichoic acid (n=24), linked, unsubstituted in the cytoplasm. isoheptadecanoyl-lipoteichoic acid synthesis (n=24), linked, unsubstituted (EC 2.7.8.12), encoded by FC65_RS09595. MetaNetX MNXR28749.
- Isoheptadecanoyllipoteichoic acid (n=24), linked, unsubstituted + 24 UDPglucose ⇌ 24 H+ + Isoheptadecanoyllipoteichoic acid (n=24), linked, glucose substituted + 24 UDP in the cytoplasm. Isoheptadecanoyl-lipoteichoic acid synthesis n=24 linked glucose substituted, encoded by FC65_RS05665. MetaNetX MNXR80537.
- 24 D-alanine + 24 ATP + Isoheptadecanoyllipoteichoic acid (n=24), linked, unsubstituted → 24 AMP + 24 H2O + Isoheptadecanoyllipoteichoic acid (n=24), linked, D-alanine substituted + 24 Diphosphate in the cytoplasm. Isoheptadecanoyl-lipoteichoic acid synthesis n=24 unlinked D-alanine substituted, no gene assigned. MetaNetX MNXR28776.
- Isoheptadecanoyllipoteichoic acid (n=24), linked, unsubstituted + 24 UDP-N-acetyl-alpha-D-glucosamine(2-) ⇌ 24 H+ + Isoheptadecanoyllipoteichoic acid (n=24), linked, N-acetyl-D-glucosamine + 24 UDP in the cytoplasm. isoheptadecanoyl-lipoteichoic acid synthesis (n=24), linked, N-acetylglucosamine substituted (EC 2.7.8.-), encoded by FC65_RS09430. MetaNetX MNXR67457.
- D-Glucosamine 1-phosphate ⇌ D-Glucosamine 6-phosphate in the cytoplasm. phosphoglucosamine mutase (EC 5.4.2.10), encoded by FC65_RS05190 or FC65_RS04325. MetaNetX MNXR4183.
- Glycerol 3-phosphate + Stearoyl-CoA (n-C18:0CoA) → 1-octadecanoyl-sn-glycerol 3-phosphate + CoA in the cytoplasm. Stearoyl-glycerol-3-phosphate O-acyltransferase, encoded by FC65_RS00155 and FC65_RS03525. MetaNetX MNXR92341.
- 1,2-Diacyl-sn-glycerol (dioctadecanoyl, n-C18:0) + UDPglucose → H+ + Monoglucosyl-1,2 distearoylglycerol + UDP in the cytoplasm. Stearoyl-UDP-glucosyltransferase monoglucosyl, no gene assigned. MetaNetX MNXR94335.
- Monoglucosyl-1,2 distearoylglycerol + UDPglucose → Diglucosyl-1,2 distearoylglycerol + H+ + UDP in the cytoplasm. Stearoyl-UDP-glucosyltransferase diglucosyl, no gene assigned. MetaNetX MNXR80518.
- 24 CDPglycerol + Diglucosyl-1,2 distearoylglycerol ⇌ 24 CMP + 24 H+ + Stearoyllipoteichoic acid (n=24), linked, unsubstituted in the cytoplasm. stearoyl-lipoteichoic acid synthesis (n=24), linked, unsubstituted (EC 2.7.8.12), encoded by FC65_RS09595. MetaNetX MNXR28748.
- Stearoyllipoteichoic acid (n=24), linked, unsubstituted + 24 UDPglucose ⇌ 24 H+ + Stearoyllipoteichoic acid (n=24), linked, glucose substituted + 24 UDP in the cytoplasm. Stearoyl-lipoteichoic acsd synthesis n=24 linked glucose substituted, encoded by FC65_RS05665. MetaNetX MNXR80536.
- 24 D-alanine + 24 ATP + Stearoyllipoteichoic acid (n=24), linked, unsubstituted → 24 AMP + 24 H2O + 24 Diphosphate + Stearoyllipoteichoic acid (n=24), linked, D-alanine substituted in the cytoplasm. Stearoyl-lipoteichoic acid synthesis n=24 unlinked D-alanine substituted, no gene assigned. MetaNetX MNXR28775.
- Stearoyllipoteichoic acid (n=24), linked, unsubstituted + 24 UDP-N-acetyl-alpha-D-glucosamine(2-) ⇌ 24 H+ + Stearoyllipoteichoic acid (n=24), linked, N-acetyl-D-glucosamine + 24 UDP in the cytoplasm. stearoyl-lipoteichoic acid synthesis (n=24), linked, N-acetylglucosamine substituted (EC 2.7.8.-), encoded by FC65_RS09430. MetaNetX MNXR67456.
- Glycerol 3-phosphate + Tetradecanoyl-CoA (n-C14:0CoA) ⇌ 1-tetradecanoyl-sn-glycerol 3-phosphate + CoA in the cytoplasm. Tetradecanoyl-CoA(myristoyl)-glycerol-3-phosphate O-acyltransferase, encoded by FC65_RS00155 and FC65_RS03525. MetaNetX MNXR28660.
- dTDP-4-dehydro-6-deoxy-alpha-D-glucose(2-) → dTDP-4-dehydro-6-deoxy-L-mannose(2-) in the cytoplasm. DTDP-4-Dehydrorhamnose 3, 5-Epimerase (EC 5.1.3.13), encoded by FC65_RS03300. MetaNetX MNXR74752.
- 24 CDPglycerol + Diglucosyl-1,2 dimyristoylglycerol ⇌ 24 CMP + 24 H+ + Myristoyllipoteichoic acid (n=24), linked, unsubstituted in the cytoplasm. myristoyl-lipoteichoic acid synthesis (n=24), linked, unsubstituted (EC 2.7.8.12), encoded by FC65_RS09595. MetaNetX MNXR28747.
- Myristoyllipoteichoic acid (n=24), linked, unsubstituted + 24 UDPglucose ⇌ 24 H+ + Myristoyllipoteichoic acid (n=24), linked, glucose substituted + 24 UDP in the cytoplasm. Myristoyl-lipoteichoic acid synthesis n=24 linked glucose substituted, encoded by FC65_RS05665. MetaNetX MNXR80535.
- Myristoyllipoteichoic acid (n=24), linked, unsubstituted + 24 UDP-N-acetyl-alpha-D-glucosamine(2-) ⇌ 24 H+ + Myristoyllipoteichoic acid (n=24), linked, N-acetyl-D-glucosamine + 24 UDP in the cytoplasm. myristoyl-lipoteichoic acid synthesis (n=24), linked, N-acetylglucosamine substituted (EC 2.7.8.-), encoded by FC65_RS09430. MetaNetX MNXR67455.
- 24 CDPglycerol + Diglucosyl-1,2 dipalmitoylglycerol ⇌ 24 CMP + 24 H+ + Palmitoyllipoteichoic acid (n=24), linked, unsubstituted in the cytoplasm. palmitoyl-lipoteichoic acid synthesis (n=24), linked, unsubstituted (EC 2.7.8.12), encoded by FC65_RS09595. MetaNetX MNXR28746.
- Palmitoyllipoteichoic acid (n=24), linked, unsubstituted + 24 UDPglucose ⇌ 24 H+ + Palmitoyllipoteichoic acid (n=24), linked, glucose substituted + 24 UDP in the cytoplasm. Palmitoyl-lipoteichoic acid synthesis n=24 linked glucose substituted, encoded by FC65_RS05665. MetaNetX MNXR80534.
- Palmitoyllipoteichoic acid (n=24), linked, unsubstituted + 24 UDP-N-acetyl-alpha-D-glucosamine(2-) ⇌ 24 H+ + Palmitoyllipoteichoic acid (n=24), linked, N-acetyl-D-glucosamine + 24 UDP in the cytoplasm. palmitoyl-lipoteichoic acid synthesis (n=24), linked, N-acetylglucosamine substituted (EC 2.7.8.-), encoded by FC65_RS09430. MetaNetX MNXR67454.
- 24 CDPglycerol + Diglucosyl-1,2 dianteisopentadecanoylglycerol ⇌ Anteisopentadecanoyllipoteichoic acid (n=24), linked, unsubstituted + 24 CMP + 24 H+ in the cytoplasm. anteisopentadecanoyl-lipoteichoic acid synthesis (n=24), linked, unsubstituted (EC 2.7.8.12), encoded by FC65_RS09595. MetaNetX MNXR28753.
- Anteisopentadecanoyllipoteichoic acid (n=24), linked, unsubstituted + 24 UDPglucose ⇌ Anteisopentadecanoyllipoteichoic acid (n=24), linked, glucose substituted + 24 H+ + 24 UDP in the cytoplasm. Anteisopentadecanoyl-lipoteichoic acid synthesis n=24 linked glucose substituted, encoded by FC65_RS05665. MetaNetX MNXR80541.
- Anteisopentadecanoyllipoteichoic acid (n=24), linked, unsubstituted + 24 UDP-N-acetyl-alpha-D-glucosamine(2-) ⇌ Anteisopentadecanoyllipoteichoic acid (n=24), linked, N-acetyl-D-glucosamine + 24 H+ + 24 UDP in the cytoplasm. anteisopentadecanoyl-lipoteichoic acid synthesis (n=24), linked, N-acetylglucosamine substituted (EC 2.7.8.-), encoded by FC65_RS09430. MetaNetX MNXR67461.
- 24 CDPglycerol + Diglucosyl-1,2 dianteisoheptadecanoylglycerol ⇌ Anteisoheptadecanoyllipoteichoic acid (n=24), linked, unsubstituted + 24 CMP + 24 H+ in the cytoplasm. anteisoheptadecanoyl-lipoteichoic acid synthesis (n=24), linked, unsubstituted (EC 2.7.8.12), encoded by FC65_RS09595. MetaNetX MNXR28750.
- Anteisoheptadecanoyllipoteichoic acid (n=24), linked, unsubstituted + 24 UDPglucose ⇌ Anteisoheptadecanoyllipoteichoic acid (n=24), linked, glucose substituted + 24 H+ + 24 UDP in the cytoplasm. Anteisoheptadecanoyl-lipoteichoic acid synthesis n=24 linked glucose substituted, encoded by FC65_RS05665. MetaNetX MNXR80538.
- Anteisoheptadecanoyllipoteichoic acid (n=24), linked, unsubstituted + 24 D-alanine + 24 ATP → Anteisoheptadecanoyllipoteichoic acid (n=24), linked, D-alanine substituted + 24 AMP + 24 H2O + 24 Diphosphate in the cytoplasm. Anteisoheptadecanoyl-lipoteichoic acid synthesis n=24 unlinked D-alanine substituted, no gene assigned. MetaNetX MNXR28777.
- Anteisoheptadecanoyllipoteichoic acid (n=24), linked, unsubstituted + 24 UDP-N-acetyl-alpha-D-glucosamine(2-) ⇌ Anteisoheptadecanoyllipoteichoic acid (n=24), linked, N-acetyl-D-glucosamine + 24 H+ + 24 UDP in the cytoplasm. anteisoheptadecanoyl-lipoteichoic acid synthesis (n=24), linked, N-acetylglucosamine substituted (EC 2.7.8.-), encoded by FC65_RS09430. MetaNetX MNXR67458.
- 24 CDPglycerol + Diglucosyl-1,2 diisotetradecanoylglycerol ⇌ 24 CMP + 24 H+ + Isotetradecanoyllipoteichoic acid (n=24), linked, unsubstituted in the cytoplasm. isotetradecanoyl-lipoteichoic acid synthesis (n=24), linked, unsubstituted (EC 2.7.8.12), encoded by FC65_RS09595. MetaNetX MNXR28751.
- Isotetradecanoyllipoteichoic acid (n=24), linked, unsubstituted + 24 UDPglucose ⇌ 24 H+ + Isotetradecanoyllipoteichoic acid (n=24), linked, glucose substituted + 24 UDP in the cytoplasm. Isotetradecanoyl-lipoteichoic acid synthesis n=24 linked glucose substituted, encoded by FC65_RS05665. MetaNetX MNXR80539.
- Isotetradecanoyllipoteichoic acid (n=24), linked, unsubstituted + 24 UDP-N-acetyl-alpha-D-glucosamine(2-) ⇌ 24 H+ + Isotetradecanoyllipoteichoic acid (n=24), linked, N-acetyl-D-glucosamine + 24 UDP in the cytoplasm. isotetradecanoyl-lipoteichoic acid synthesis (n=24), linked, N-acetylglucosamine substituted (EC 2.7.8.-), encoded by FC65_RS09430. MetaNetX MNXR67459.
- 24 CDPglycerol + Diglucosyl-1,2 diisopentadecanoylglycerol ⇌ 24 CMP + 24 H+ + Isopentadecanoyllipoteichoic acid (n=24), linked, unsubstituted in the cytoplasm. isopentadecanoyl-lipoteichoic acid synthesis (n=24), linked, unsubstituted (EC 2.7.8.12), encoded by FC65_RS09595. MetaNetX MNXR28752.
- Isopentadecanoyllipoteichoic acid (n=24), linked, unsubstituted + 24 UDPglucose ⇌ 24 H+ + Isopentadecanoyllipoteichoic acid (n=24), linked, glucose substituted + 24 UDP in the cytoplasm. Isopentadecanoyl-lipoteichoic acid synthesis n=24 linked glucose substituted, encoded by FC65_RS05665. MetaNetX MNXR80540.
- Isopentadecanoyllipoteichoic acid (n=24), linked, unsubstituted + 24 UDP-N-acetyl-alpha-D-glucosamine(2-) ⇌ 24 H+ + Isopentadecanoyllipoteichoic acid (n=24), linked, N-acetyl-D-glucosamine + 24 UDP in the cytoplasm. isopentadecanoyl-lipoteichoic acid synthesis (n=24), linked, N-acetylglucosamine substituted (EC 2.7.8.-), encoded by FC65_RS09430. MetaNetX MNXR67460.
- 24 CDPglycerol + Diglucosyl-1,2 diisohexadecanoylglycerol ⇌ 24 CMP + 24 H+ + Isohexadecanoyllipoteichoic acid (n=24), linked, unsubstituted in the cytoplasm. isohexadecanoyl-lipoteichoic acid synthesis (n=24), linked, unsubstituted (EC 2.7.8.12), encoded by FC65_RS09595. MetaNetX MNXR28754.
- Isohexadecanoyllipoteichoic acid (n=24), linked, unsubstituted + 24 UDPglucose ⇌ 24 H+ + Isohexadecanoyllipoteichoic acid (n=24), linked, glucose substituted + 24 UDP in the cytoplasm. Isohexadecanoyl-lipoteichoic acid synthesis n=24 linked glucose substituted, encoded by FC65_RS05665. MetaNetX MNXR80542.
- Isohexadecanoyllipoteichoic acid (n=24), linked, unsubstituted + 24 UDP-N-acetyl-alpha-D-glucosamine(2-) ⇌ 24 H+ + Isohexadecanoyllipoteichoic acid (n=24), linked, N-acetyl-D-glucosamine + 24 UDP in the cytoplasm. isohexadecanoyl-lipoteichoic acid synthesis (n=24), linked, N-acetylglucosamine substituted (EC 2.7.8.-), encoded by FC65_RS09430. MetaNetX MNXR67462.
- H+ + NADPH + UDP-N-acetyl-3-O-(1-carboxyvinyl)-D-glucosamine → NADP+ + UDP-N-acetylmuramate in the cytoplasm. UDP-N-acetylenolpyruvoylglucosamine reductase (EC 1.1.1.158), encoded by FC65_RS05170. MetaNetX MNXR55988.
- L-alanine + ATP + UDP-N-acetylmuramate → ADP + H+ + phosphate + UDP-N-acetylmuramoyl-L-alanine in the cytoplasm. UDP-N-acetylmuramoyl-L-alanine synthetase (EC 6.3.2.8), encoded by FC65_RS05605. MetaNetX MNXR55986.
- ATP + D-Glutamate + UDP-N-acetylmuramoyl-L-alanine → ADP + H+ + phosphate + UDP-N-acetylmuramoyl-L-alanyl-D-glutamate in the cytoplasm. UDP-N-acetylmuramoyl-L-alanyl-D-glutamate synthetase (EC 6.3.2.9), encoded by FC65_RS01930. MetaNetX MNXR5205.
- meso-2,6-Diaminoheptanedioate + ATP + UDP-N-acetylmuramoyl-L-alanyl-D-glutamate → ADP + H+ + phosphate + UDP-N-acetylmuramoyl-L-alanyl-D-gamma-glutamyl-meso-2,6-diaminopimelate in the cytoplasm. UDP-N-acetylmuramoyl-L-alanyl-D-glutamyl-meso-2,6-diaminopimelate synthetase (EC 6.3.2.13), no gene assigned. MetaNetX MNXR5186.
- D-Alanyl-D-alanine + ATP + UDP-N-acetylmuramoyl-L-alanyl-D-gamma-glutamyl-meso-2,6-diaminopimelate → ADP + H+ + phosphate + UDP-N-acetylmuramoyl-L-alanyl-D-glutamyl-meso-2,6-diaminopimeloyl-D-alanyl-D-alanine in the cytoplasm. UDP-N-acetylmuramoyl-L-alanyl-D-glutamyl-meso-2,6-diaminopimeloyl-D-alanyl-D-alanine synthetase (EC 6.3.2.15), no gene assigned. MetaNetX MNXR5251.
- Farnesyl diphosphate + 8 Isopentenyl diphosphate → 8 Diphosphate + Undecaprenyl diphosphate in the cytoplasm. Undecaprenyl diphosphate synthase (EC 2.5.1.31), encoded by FC65_RS00085. MetaNetX MNXR55990.

Genes: FC65_RS09430, FC65_RS09780, FC65_RS09305, FC65_RS06260, FC65_RS09595, FC65_RS06615, FC65_RS00235, FC65_RS00155, FC65_RS03525, FC65_RS01935, FC65_RS01100, FC65_RS05755, FC65_RS05190, FC65_RS04325, FC65_RS05665, FC65_RS03300, FC65_RS10835, FC65_RS10490, FC65_RS05660, FC65_RS01925, FC65_RS01930, FC65_RS05605, FC65_RS05170, FC65_RS01270, FC65_RS00085